Glyoxylate and dicarboxylate metabolism in Pseudoflavonifractor capillosus ATCC 29799
Subsystem of Pseudoflavonifractor capillosus strain ATCC 29799 (cgj-tang/MAMBO_MCMC_run), a genome-scale metabolic model of Pseudoflavonifractor capillosus ATCC 29799. It holds 3 reactions and 6 genes.
The model file names no subsystems; reactions are grouped by the subsystem or pathway that their identifiers have in BiGG, VMH, KEGG or MetaCyc, so a group may be only a fragment of its pathway.

1. 2-dehydro-3-deoxy-phosphogluconate aldolase, EC 4.1.2.14
   4-hydroxy-2-oxoglutarate(2-) ⇌ glyoxylate + pyruvate  (cytosol)
   Genes: 0000000.0.peg.2833 or 0000000.0.peg.3517

2. glyoxylate oxidase, EC 1.2.3.5
   glyoxylate + H2O + NAD+ → 2 H+ + NADH + oxalate(2-)  (cytosol)
   Genes: 0000000.0.peg.2665 or 0000000.0.peg.437

3. tartronate semialdehyde reductase, NADP, EC 1.1.1.60
   2-Hydroxy-3-oxopropanoate + H+ + NADPH → D-glycerate + NADP+  (cytosol)
   Genes: 0000000.0.peg.1788 or 0000000.0.peg.3546

Genes: 0000000.0.peg.2833, 0000000.0.peg.3517, 0000000.0.peg.2665, 0000000.0.peg.437, 0000000.0.peg.1788, 0000000.0.peg.3546